One subsystem of AGORA2 Cutibacterium acnes HL045PA1, a genome-scale metabolic model of Cutibacterium acnes HL045PA1, version 2.01: 8 reactions and 13 genes.

reaction | equation | compartment | EC | gene rule | PMID
2-dehydro-3-deoxy-6-phosphogalactonate aldolase | 2-Dehydro-3-deoxy-D-galactonate 6-phosphate <=> Glyceraldehyde 3-phosphate + Pyruvate | cytosol | 4.1.2.21 | HMPREF9566_RS08120 or WP_002517487.1 | -
3-Ketolactose galactohydrolase | 3-Ketolactose + H2O <=> 3-Keto-beta-D-galactose + beta D-glucose | cytosol | - | HMPREF9566_RS00165 or WP_002516535.1 | -
b-galactosidase | H2O + Lactose => D-Galactose + D-glucose | cytosol | 3.2.1.23 | (WP_002516535.1 or HMPREF9566_RS00165) or (WP_002516535.1 or HMPREF9566_RS00165) | -
Galactokinase | ATP + D-Galactose => ADP + D-galactopyranose 1-phosphate + H+ | cytosol | 2.7.1.6 | HMPREF9566_RS09885 or WP_002519720.1 or HMPREF9566_RS11375 or WP_002515823.1 | -
UDPglucose-Hexose-1-Phosphate Uridylyltransferase | D-galactopyranose 1-phosphate + UDPglucose <=> D-Glucose 1-phosphate + UDP-D-galactose(2-) | cytosol | 2.7.7.12 | - | -
UTP-Glucose-1-Phosphate Uridylyltransferase | D-Glucose 1-phosphate + H+ + UTP <=> Diphosphate + UDPglucose | cytosol | 2.7.7.9 | WP_002516708.1 or HMPREF9566_RS07130 | -
UDPglucose 4-Epimerase | UDPglucose <=> UDP-D-galactose(2-) | cytosol | 5.1.3.2 | HMPREF9566_RS09265 | -
1,4-Lactone hydroxyacylhydrolase | 1,4-Lactone + H2O <=> 4-Hydroxyacid + H+ | cytosol | - | WP_002520081.1 or WP_002534223.1 | -

Subsystem: Galactose metabolism